Thiamine metabolism in Aeromonas veronii B565
Subsystem of AGORA2 Aeromonas veronii B565, a genome-scale metabolic model of Aeromonas veronii B565, version 2.01. It holds 13 reactions and 11 genes.

1. 4-amino-5-hydroxymethyl-2-methylpyrimidine synthetase
   5-amino-1-(5-phospho-D-ribosyl)imidazole + H2O => 4-Amino-5-hydroxymethyl-2-methylpyrimidine + glycolaldehyde + 0.5 O2 + phosphate  (cytosol)
   Genes: g.3886.peg.2762
   MetaNetX MNXR80464

2. hydroxymethylpyrimidine kinase (ATP), EC 2.7.1.49
   4-Amino-5-hydroxymethyl-2-methylpyrimidine + ATP => 4-Amino-2-methyl-5-phosphomethylpyrimidine + ADP + H+  (cytosol)
   Genes: 998088.4.peg.3662
   MetaNetX MNXR2985

3. phosphomethylpyrimidine kinase, EC 2.7.4.7
   4-Amino-2-methyl-5-phosphomethylpyrimidine + ATP => 2-Methyl-4-amino-5-hydroxymethylpyrimidine diphosphate + ADP  (cytosol)
   Genes: 998088.4.3662_18_5.peg
   MetaNetX MNXR69768

4. thiamine-phosphate diphosphorylase, EC 2.5.1.3
   2-Methyl-4-amino-5-hydroxymethylpyrimidine diphosphate + 4-Methyl-5-(2-phosphoethyl)-thiazole + H+ => Diphosphate + Thiamin monophosphate  (cytosol)
   Genes: 998088.4.peg.3662
   MetaNetX MNXR55960

5. thiamine-phosphate kinase, EC 2.7.4.16
   ATP + Thiamin monophosphate => ADP + Thiamine diphosphate  (cytosol)
   Genes: g.3886.peg.2841

6. Thiamine-phosphate diphosphorylase
   2-Methyl-4-amino-5-hydroxymethylpyrimidine diphosphate + 4-Methyl-5-[2-(phosphonooxy)ethyl]-1,3-thiazole-2-carboxylate + 2 H+ <=> CO2 + Diphosphate + Thiamin monophosphate  (cytosol)
   Genes: 998088.4.3662_18_5.peg

7. 4-amino-2-methyl-5-phosphomethylpyrimidine synthetase
   5-amino-1-(5-phospho-D-ribosyl)imidazole + H2O + NAD+ => 4-Amino-2-methyl-5-phosphomethylpyrimidine + 2 Formate + 3 H+ + NADH  (cytosol)
   Genes: 998088.4.peg.3663
   MetaNetX MNXR68362

8. 4-amino-2-methyl-5-phosphomethylpyrimidine synthetase
   5-amino-1-(5-phospho-D-ribosyl)imidazole + S-Adenosyl-L-methionine => 4-Amino-2-methyl-5-phosphomethylpyrimidine + carbon monoxide + 5-Deoxyadenosine + Formate + 2 H+ + L-methionine  (cytosol)
   Genes: 998088.4.3663_16.peg

9. tRNA uracil 4-sulfurtransferase
   Adenylyl-[ThiS protein] + S-sulfanylcysteine-[IscS protein] + NADPH <=> AMP + HS-[IscS protein] + NADP+ + Thiocarboxy-[ThiS protein]  (cytosol)
   Genes: 998088.4.1472_21.peg

10. Thiazole synthase
   1-deoxy-D-xylulose 5-phosphate + Iminoglycine + Thiocarboxy-[ThiS protein] <=> 2-[(2R,5Z)-2-Carboxy-4-methylthiazol-5(2H)-ylidene]ethyl phosphate + 2 H2O + H+ + [ThiS protein]  (cytosol)
   Genes: 998088.4.3659.peg

11. thiazole phosphate synthesis
   ATP + L-cysteine + 1-deoxy-D-xylulose 5-phosphate + L-tyrosine => 4-Hydroxy-benzyl alcohol + 4-Methyl-5-(2-phosphoethyl)-thiazole + L-alanine + AMP + CO2 + H2O + H+ + Diphosphate  (cytosol)
   Genes: 998088.4.peg.3659
   MetaNetX MNXR69971

12. thiamine kinase, EC 2.7.1.89
   ATP + Thiamin => ADP + H+ + Thiamin monophosphate  (cytosol)
   Genes: g.3886.peg.351

13. thiaminase, EC 3.5.99.2
   H2O + Thiamin => 4-Amino-5-hydroxymethyl-2-methylpyrimidine + 4-Methyl-5-(2-hydroxyethyl)-thiazole + H+  (cytosol)
   Genes: g.3886.peg.1013
   MetaNetX MNXR5106

Genes: g.3886.peg.2762, 998088.4.peg.3663, 998088.4.3663_16.peg, 998088.4.3659.peg, 998088.4.peg.3662, 998088.4.3662_18_5.peg, 998088.4.1472_21.peg, 998088.4.peg.3659, g.3886.peg.351, g.3886.peg.1013, g.3886.peg.2841